One subsystem of AGORA2 Escherichia coli KTE205, a genome-scale metabolic model of Escherichia coli KTE205, version 2.01: 34 reactions and 78 genes.

1. S-(2-Hydroxyacyl)glutathione hydrolase
   H2O + S-(2-Hydroxyacyl)glutathione <-> 2-Hydroxy carboxylate + Reduced glutathione  (cytosol)
   Genes: WP_001305312.1

2. Lactoylglutathione Lyase, EC 4.4.1.5
   Reduced glutathione + methylglyoxal -> (R)-S-lactoylglutathionate(1-)  (cytosol)
   Genes: WP_001237802.1 or A15K_RS17155

3. Hydroxyacylglutathione Hydrolase, EC 3.1.2.6
   H2O + (R)-S-lactoylglutathionate(1-) -> Reduced glutathione + H+ + D-lactate  (cytosol)
   Genes: (A15K_RS24065 or WP_001052743.1) or WP_001305312.1

4. D-Lactate dehydrogenase irreversible, EC 1.1.2.4, 1.1.2.5
   2 Ferricytochrome c + D-lactate -> 2 Ferrocytochrome C + 2 H+ + Pyruvate  (cytosol)
   Genes: A15K_RS14280 or A15K_RS18155 or WP_000097372.1

5. 2-aceto-2-hydroxybutanoate synthase, EC 2.2.1.6
   2-Oxobutanoate + H+ + Pyruvate -> (S)-2-Aceto-2-hydroxybutanoate + CO2  (cytosol)
   Genes: WP_000168476.1

6. D-Lactate Dehydrogenase, EC 1.1.1.28
   D-lactate + NAD+ <-> H+ + NADH + Pyruvate  (cytosol)
   Genes: (A15K_RS14280 or WP_000097372.1 or A15K_RS18155) or (A15K_RS14280 or WP_000097372.1 or A15K_RS18155)

7. pyruvate formate lyase, EC 2.3.1.54
   CoA + Pyruvate -> Acetyl-CoA + Formate  (cytosol)
   Genes: (A15K_RS02600 or A15K_RS21205 or A15K_RS08360 or A15K_RS03790) or (A15K_RS02605 or A15K_RS03785 or A15K_RS21200 or A15K_RS20830)

8. acetaldehyde dehydrogenase (acetylating), EC 1.2.1.10
   Acetaldehyde + CoA + NAD+ <-> Acetyl-CoA + H+ + NADH  (cytosol)
   Genes: A15K_RS19010 or A15K_RS12300

9. Acetyl-CoA:carbon-dioxide ligase (ADP-forming), EC 6.4.1.2
   Acetyl-CoA + Carboxybiotin-carboxyl-carrier protein -> Holocarboxylase (biotin covalent bound to Lys residue of apoC) + Malonyl-CoA  (cytosol)
   Genes: A15K_RS13075 and A15K_RS00125

10. Pyruvate-flavodoxin oxidoreductase (EC 1.2.7.-), EC 1.2.7.1
   Acetyl-CoA + CO2 + Reduced ferredoxin <-> CoA + Oxidized ferredoxin + H+ + Pyruvate  (cytosol)
   Genes: A15K_RS18170

11. pyruvate oxidase, EC 1.2.2.2
   H2O + Pyruvate + Ubiquinone-8 -> Acetate + CO2 + Ubiquinol-8  (cytosol)
   Genes: A15K_RS20965

12. acetate kinase, EC 2.7.2.1
   Acetate + ATP <-> Acetyl phosphate + ADP  (cytosol)
   Genes: (A15K_RS08355 or A15K_RS02570 or A15K_RS13180 or WP_000095707.1) or (A15K_RS02570 or A15K_RS08355)

13. acylphosphatase (2), EC 3.6.1.7
   Acetyl phosphate + H2O -> Acetate + H+ + phosphate  (cytosol)
   Genes: A15K_RS20545

14. Pyrophosphate:acetate phosphotransferase
   Acetate + Diphosphate -> Acetyl phosphate + phosphate  (cytosol)
   Genes: WP_000855408.1 or A15K_RS23335 or WP_000037976.1 or A15K_RS22475 or WP_000661659.1 or WP_001540234.1 or A15K_RS04675

15. phosphotransacetylase, EC 2.3.1.8
   Acetyl-CoA + phosphate <-> Acetyl phosphate + CoA  (cytosol)
   Genes: WP_000086709.1 or WP_000584519.1 or A15K_RS13175

16. pyruvate oxidase, EC 1.2.3.3
   H+ + O2 + phosphate + Pyruvate -> Acetyl phosphate + CO2 + Hydrogen peroxide  (cytosol)
   Genes: WP_000815372.1

17. Formate-hydrogen lyase, EC 1.2.1.2, 1.12.1.2
   Formate + H+ -> CO2 + Hydrogen  (cytosol)

18. D-lactate dehydrogenase, EC 1.1.2.4
   D-lactate + Ubiquinone-8 -> Pyruvate + Ubiquinol-8  (cytosol)
   Genes: A15K_RS14280 or A15K_RS18155 or WP_000097372.1

19. L-Citramalyl-CoA hydro-lyase
   (3S)-citramalyl-CoA(5-) <-> H2O + itaconyl-CoA(5-)  (cytosol)
   Genes: A15K_RS05475

20. aldehyde dehydrogenase (aminoacetaldehyde, nad[c]), EC 1.2.1.3
   Aminoacetaldehyde + H2O + NAD+ <-> Glycine + 2 H+ + NADH  (cytosol)
   Genes: WP_000115979.1 or WP_000153502.1 or WP_001540054.1 or WP_000997839.1 or WP_001075694.1

21. (R)-Acetoin racemase
   (R)-Acetoin <-> (S)-Acetoin  (cytosol)
   Genes: WP_000816280.1 or A15K_RS07055

22. (S)-alpha-hydroxyglutarate dehydrogenase
   NAD+ + (S)-2-Hydroxyglutarate <-> 2-Oxoglutarate + H+ + NADH  (cytosol)
   Genes: WP_001350145.1

23. 2-Oxogluterate synthase, EC 1.2.4.2, 1.8.1.4, 2.3.1.61
   CO2 + NADH + Succinyl-CoA -> 2-Oxoglutarate + CoA + NAD+  (cytosol)
   Genes: (WP_001540427.1 or A15K_RS21665 or A15K_RS03225) or A15K_RS03215 or (A15K_RS03220 or A15K_RS21660)

24. alcohol dehydrogenase (glycerol), EC 1.1.1.1
   D-Glyceraldehyde + H+ + NADH <-> Glycerol + NAD+  (cytosol)
   Genes: A15K_RS06005 or A15K_RS21845 or WP_001350789.1 or A15K_RS17775 or A15K_RS19010 or WP_001058819.1 or WP_000135343.1 or WP_001538461.1 or A15K_RS23325 or A15K_RS01790

25. Dihydroxyacetone phosphotransferase, EC 2.7.1.121
   glycerone + Phosphoenolpyruvate -> Dihydroxyacetone phosphate + Pyruvate  (cytosol)
   Genes: A15K_RS19210 or A15K_RS19210 or A15K_RS19210 or A15K_RS19205 or A15K_RS19210 or A15K_RS19200

26. Methylglyoxal Synthase, EC 4.2.3.3
   Dihydroxyacetone phosphate -> methylglyoxal + phosphate  (cytosol)
   Genes: A15K_RS20570 or WP_000424181.1

27. Lactaldehyde Dehydrogenase, EC 1.2.1.22
   H2O + (S)-lactaldehyde + NAD+ -> 2 H+ + L-lactate + NADH  (cytosol)
   Genes: A15K_RS06015 or A15K_RS02540 or A15K_RS18080

28. S lactate acetaldehyde lyase formate forming
   L-lactate -> Acetaldehyde + Formate  (cytosol)
   Genes: A15K_RS01140

29. L-Lactate dehydrogenase, irreversible
   2 Ferricytochrome c + L-lactate -> 2 Ferrocytochrome C + 2 H+ + Pyruvate  (cytosol)
   Genes: A15K_RS05900

30. L-Lactate dehydrogenase (ubiquinone), EC 1.1.2.3
   L-lactate + Ubiquinone-8 -> Pyruvate + Ubiquinol-8  (cytosol)
   Genes: A15K_RS05900

31. L-Lactate dehydrogenase (menaquinone), EC 1.1.2.3
   L-lactate + Menaquinone 8 -> Menaquinol 8 + Pyruvate  (cytosol)
   Genes: A15K_RS05900

32. Lactaldehyde reductase (glycolaldehyde)
   glycolaldehyde + H+ + NADH <-> 1,2-Ethanediol + NAD+  (cytosol)
   Genes: WP_001539479.1 or A15K_RS10700

33. Malic Enzyme (NADP), EC 1.1.1.40
   L-malate + NADP+ -> CO2 + NADPH + Pyruvate  (cytosol)
   Genes: A15K_RS12260

34. phosphoenolpyruvate carboxylase, EC 4.1.1.31
   CO2 + H2O + Phosphoenolpyruvate -> H+ + Oxaloacetate + phosphate  (cytosol)
   Genes: WP_001005579.1 or A15K_RS03765

Subsystem: Pyruvate metabolism